A KEGG organism pathway
Organism: Leclercia sp. W6 (Prokaryotes > Bacteria > Enterobacteria > Leclercia)
Genes are placed on KEGG's reference pathway by orthology. The organism may not use every step.

[Reaction sequence 1 (genes listed for only part of it)]
Step 1: Pyruvate => (R)-2-Methylmalate. Reaction R07399. No gene is listed for this step.
Step 2: (R)-2-Methylmalate <=> 2-Methylmaleate. (R)-2-Methylmalate <=> 2-Methylmaleate + H2O (R03896, EC 4.2.1.35). Catalysed by 3-isopropylmalate/(R)-2-methylmalate dehydratase large subunit: leuC (DVA43_14130); 3-isopropylmalate/(R)-2-methylmalate dehydratase small subunit: leuD (DVA43_14135).
Step 3: 2-Methylmaleate <=> D-erythro-3-Methylmalate. 2-Methylmaleate + H2O <=> D-erythro-3-Methylmalate (R03898, EC 4.2.1.35). Catalysed by 3-isopropylmalate/(R)-2-methylmalate dehydratase large subunit: leuC; 3-isopropylmalate/(R)-2-methylmalate dehydratase small subunit: leuD.
Step 4: D-erythro-3-Methylmalate <=> 2-Oxobutanoate. 2-Oxobutanoate + CO2 + NADH + H+ <=> D-erythro-3-Methylmalate + NAD+ (R00994, EC 1.1.1.85). Catalysed by 3-isopropylmalate dehydrogenase: leuB (DVA43_14125).

[Further reactions]
Pyruvate => (S)-2-Acetolactate. (S)-2-Acetolactate + CO2 <=> 2 Pyruvate (R00226, EC 2.2.1.6). Catalysed by acetolactate synthase I/II/III large subunit: DVA43_14105, DVA43_17735, DVA43_18720, DVA43_22595; acetolactate synthase I/III small subunit: DVA43_14100, DVA43_17730; acetolactate synthase II small subunit: DVA43_18725.
Itaconate <=> Itaconyl-CoA. ATP + Itaconate + CoA <=> ADP + Orthophosphate + Itaconyl-CoA (R02404, EC 6.2.1.5). Catalysed by succinyl-CoA synthetase alpha subunit: DVA43_11300; succinyl-CoA synthetase beta subunit: DVA43_11305.

The pathway described above: C5-Branched dibasic acid metabolism - Leclercia sp. W6
KEGG pathway ley00660
Class: Metabolism > Carbohydrate metabolism
